One subsystem of 910314.3 (emmamglass/ProbioticsAndWomensHealth), a genome-scale metabolic model of Dialister micraerophilus UPII 345-E: 3 reactions and 1 gene.
The model file names no subsystems; reactions are grouped by the subsystem or pathway that their identifiers have in BiGG, VMH, KEGG or MetaCyc, so a group may be only a fragment of its pathway.
Identifiers like lli:uc509_1501 are KEGG genes, often of other species, which seem to stand in for this genome's matching genes.

1. 2-phenyl-1,3-propanediol monocarbamate:NAD+ oxidoreductase, EC 1.1.1.1
   2-Phenyl-1,3-propanediol monocarbamate + NAD <-> 3-Carbamoyl-2-phenylpropionaldehyde + NADH + H+  (cytosol)
   Genes: lli:uc509_1501

2. 4-hydroxy-5-phenyltetrahydro-1,3-oxazin-2-one:NAD+ oxidoreductase, EC 1.1.1.1
   4-Hydroxy-5-phenyltetrahydro-1,3-oxazin-2-one + NAD -> 5-Phenyl-1,3-oxazinane-2,4-dione + NADH + H+  (cytosol)
   Genes: lli:uc509_1501

3. alcophosphamide:NAD+ oxidoreductase, EC 1.1.1.1
   Aldophosphamide + NADH + H+ <-> Alcophosphamide + NAD  (cytosol)
   Genes: lli:uc509_1501

Subsystem: Drug metabolism - cytochrome P450